One subsystem of 837.83 (emmamglass/reconstructor), a genome-scale metabolic model of Porphyromonas gingivalis: 9 reactions and 10 genes.
The model file names no subsystems; reactions are grouped by the subsystem or pathway that their identifiers have in BiGG, VMH, KEGG or MetaCyc, so a group may be only a fragment of its pathway.
The model names genes by KEGG entries, such as pgi:PG_0030. These are probably homologs, not this organism's own genes.

1. 5'-deoxy-5-fluorocytidine aminohydrolase, EC 3.5.4.5
   5'-Deoxy-5-fluorocytidine + H2O + H+ ⇌ Doxifluridine + NH3  (cytosol)
   Genes: pgi:PG_0030

2. 6-Methylthiopurine 5'-Monophosphate Ribonucleotide:Diphosphate Phospho-D-Ribosyltransferase, EC 2.4.2.8
   6-Methylmercaptopurine + PRPP ⇌ 6-Methylthioinosine-5'-monophosphate + PPi + H+  (cytosol)
   Genes: pgi:PG_0792

3. 6-Thioinosine 5'-Monophosphate:Diphosphate Phospho-D-Ribosyltransferase, EC 2.4.2.8
   Mercaptopurine + PRPP ⇌ 6-Thioinosine 5'-monophosphate + PPi + H+  (cytosol)
   Genes: pgi:PG_0792

4. 6-thioinosine 5'-monophosphate:NAD+ oxidoreductase, EC 1.1.1.205
   6-Thioinosine 5'-monophosphate + H2O + NAD ⇌ 6-Thioxanthine 5'-monophosphate + NADH + H+  (cytosol)
   Genes: pgi:PG_0523 or tko:TK0194 or mig:Metig_1011

5. 6-Thioxanthine 5'-Monophosphate:L-Glutamine Amido-Ligase (Amp-Forming), EC 6.3.5.2
   6-Thioxanthine 5'-monophosphate + H2O + ATP + L-Glutamine ⇌ 6-Thioguanosine monophosphate + PPi + AMP + L-Glutamate + 3 H+  (cytosol)
   Genes: pgi:PG_0589

6. 6-Thioguanosine Monophosphate:Diphosphate Phospho-D-Ribosyltransferase, EC 2.4.2.8
   Thioguanine + PRPP ⇌ PPi + H+ + 6-Thioguanosine monophosphate  (cytosol)
   Genes: pgi:PG_0792

7. 5-fluorouridine:phosphate alpha-D-ribosyltransferase, EC 2.4.2.3
   5-FU + Ribose 1-phosphate → 5-Fluorouridine + Phosphate  (cytosol)
   Genes: pgi:PG_1371

8. ATP:5-fluorouridine 5'-phosphotransferase, EC 2.7.1.48
   5-Fluorouridine + ATP ⇌ 5-Fluorouridine monophosphate + ADP + H+  (cytosol)
   Genes: pgi:PG_1781 or pgt:PGTDC60_0557

9. ATP:5-fluorodeoxyuridine 5'-phosphotransferase, EC 2.7.1.21
   Floxuridine + ATP ⇌ 5-Fluorodeoxyuridine monophosphate + ADP + H+  (cytosol)
   Genes: pgi:PG_0925

Genes: pgi:PG_1781, pgt:PGTDC60_0557, pgi:PG_0589, pgi:PG_0030, pgi:PG_0523, tko:TK0194, mig:Metig_1011, pgi:PG_0792, pgi:PG_1371, pgi:PG_0925

Subsystem: Drug metabolism - other enzymes